A KEGG organism pathway
Organism: Shewanella baltica OS185 (Prokaryotes > Bacteria > other Gammaproteobacteria > Shewanella)
Projected from a reference pathway through KEGG orthologs, so not all of it need apply to this organism.

## Genes
- Shew185_0075: AMP-dependent synthetase and ligase [K01897; EC 6.2.1.3]
- Shew185_0349: AMP-dependent synthetase and ligase [K01897; EC 6.2.1.3]
- Shew185_1025: AMP-dependent synthetase and ligase [K01897; EC 6.2.1.3]
- Shew185_1891: AMP-dependent synthetase and ligase [K01897; EC 6.2.1.3]
- Shew185_4005: Serine--pyruvate transaminase [K00830; EC 2.6.1.44, 2.6.1.45, 2.6.1.51]
- Shew185_2468: isocitrate dehydrogenase, NADP-dependent [K00031; EC 1.1.1.42]
- Shew185_2850: pyruvate carboxyltransferase [K01640; EC 4.1.3.4]
- Shew185_0250: Catalase [K03781; EC 1.11.1.6]
- Shew185_1572: Catalase domain protein [K03781; EC 1.11.1.6]
- Shew185_3468: Catalase [K03781; EC 1.11.1.6]
- Shew185_1775: Superoxide dismutase [K04564; EC 1.15.1.1]

The pathway described above: Peroxisome - Shewanella baltica OS185
KEGG pathway sbm04146
Class: Cellular Processes > Transport and catabolism
